One subsystem of Bacteroides fragilis 638R (maitevs/proyecto_redes), a genome-scale metabolic model of Bacteroides fragilis 638R: 8 reactions and 9 genes.
The model file names no subsystems; reactions are grouped by the subsystem or pathway that their identifiers have in BiGG, VMH, KEGG or MetaCyc, so a group may be only a fragment of its pathway.

reaction | equation | compartment | EC | gene rule | PMID
Cob(I)yrinic acid a,c-diamide adenosyltransferase | ATP-energy + Cob(I)yrinate a,c diamide + H+ → Adenosyl cobyrinate diamide + Triphosphate(5-) | cytosol | 2.5.1.17 | 862962.26.peg.4312 or 862962.26.peg.2557 | -
Precorrin-3B C17-methyltransferase | S-Adenosyl-L-methionine + Precorrin 3B → S-Adenosyl-L-homocysteine + 3 H+ + Precorrin 4 | cytosol | 2.1.1.131 | 862962.26.peg.2574 | -
Precorrin-4 C11-methyltransferase | S-Adenosyl-L-methionine + Precorrin 4 → S-Adenosyl-L-homocysteine + H+ + Precorrin 5 | cytosol | 2.1.1.133 | 862962.26.peg.2576 | -
Precorrin-2 C20-methyltransferase | S-Adenosyl-L-methionine + Dihydrosirohydrochlorin → S-Adenosyl-L-homocysteine + Precorrin 3 A | cytosol | 2.1.1.130 | 862962.26.peg.2348 | -
Precorrin-6A reductase | H+ + NADPH + Precorrin 6A → NADP+ + Precorrin 6B | cytosol | 1.3.1.54 | 862962.26.peg.2577 | -
Precorrin-6Y C5,15-methyltransferase (decarboxylating) | 2 S-Adenosyl-L-methionine + Precorrin 6B → 2 S-Adenosyl-L-homocysteine + CO2 + 2 H+ + Precorrin 8 | cytosol | 2.1.1.132 | 862962.26.peg.2575 or 862962.26.peg.2575 | -
Hydrogenobyrinate  <=> Hydrogenobyrinate a,c diamide | 2 ATP-energy + 2 L-glutamine + H2O + Hydrogenobyrinate → 2 ADP + 2 L-glutamate + H+ + Hydrogenobyrinate a,c diamide + Diphosphate | cytosol | - | 862962.26.peg.2558 | -
Ferroxidase | 4 Fe2+ + 4 H+ + O2 → 4 Fe3+ + 2 H2O | cytosol | 1.16.3.1 | 862962.26.peg.1347 | -

Subsystem: Porphyrin and chlorophyll metabolism